Pathway: Metabolic pathways - Epinephelus lanceolatus (giant grouper) (part 7 of 14)
KEGG pathway ely01100
Organism: Epinephelus lanceolatus (giant grouper) (Eukaryotes > Animals > Fishes > other Teleostei)
Projected from a reference pathway through KEGG orthologs, so not all of it need apply to this organism.

Phosphatidylethanolamine (PE) biosynthesis, PA => PS => PE (module M00093, partly present)
3) Phosphatidylserine <=> Phosphatidylethanolamine. Phosphatidylserine <=> Phosphatidylethanolamine + CO2 (R02055, EC 4.1.1.65). Catalysed by phosphatidylserine decarboxylase: pisd (117269991).

UDP-GlcA biosynthesis, myo-inositol => GlcA => UDP-GlcA (module M00994, partly present)
1) myo-Inositol <=> D-Glucuronate. myo-Inositol + Oxygen <=> D-Glucuronate + H2O (R01184, EC 1.13.99.1). Catalysed by inositol oxygenase: miox (117262133).
2) D-Glucuronate <=> D-Glucuronate 1-phosphate. ATP + D-Glucuronate <=> ADP + D-Glucuronate 1-phosphate (R01476, EC 2.7.1.43). Catalysed by glucuronokinase: gkup (117259393).
3) D-Glucuronate 1-phosphate <=> UDP-glucuronate. Reaction R01381. No gene is listed for this step.

Further reactions
* Obtusifoliol <=> 4alpha-Methyl-5alpha-ergosta-8,14,24(28)-trien-3beta-ol. Obtusifoliol + 3 [Reduced NADPH---hemoprotein reductase] + 3 Oxygen <=> 4alpha-Methyl-5alpha-ergosta-8,14,24(28)-trien-3beta-ol + Formate + 3 [Oxidized NADPH---hemoprotein reductase] + 4 H2O (R05731, EC 1.14.14.154). Catalysed by sterol 14alpha-demethylase: cyp51a1.
* 4alpha-Methyl-5alpha-ergosta-8,14,24(28)-trien-3beta-ol <=> 4alpha-Methylfecosterol. 4alpha-Methyl-5alpha-ergosta-8,14,24(28)-trien-3beta-ol + NADPH + H+ <=> 4alpha-Methylfecosterol + NADP+ (R07483, EC 1.3.1.70). Catalysed by Delta14-sterol reductase: tm7sf2.
* 4alpha-Methylfecosterol <=> 24-Methylenelophenol (R07484, EC 5.3.3.5). Catalysed by cholestenol Delta-isomerase: ebp.
* Delta7-Avenasterol <=> 5-Dehydroavenasterol. Delta7-Avenasterol + 2 Ferrocytochrome b5 + Oxygen + 2 H+ <=> 5-Dehydroavenasterol + 2 Ferricytochrome b5 + 2 H2O (R07486, EC 1.14.19.20). Catalysed by Delta7-sterol 5-desaturase: 117261604, sc5d.
* 5-Dehydroavenasterol <=> Isofucosterol (R07487, EC 1.3.1.21). Catalysed by 7-dehydrocholesterol reductase: dhcr7.
* Isofucosterol <=> beta-Sitosterol. Isofucosterol + NADPH + H+ <=> beta-Sitosterol + NADP+ (R07488, EC 1.3.1.-). Catalysed by Delta24-sterol reductase: dhcr24.
* Episterol <=> 5-Dehydroepisterol. Episterol + 2 Ferrocytochrome b5 + Oxygen + 2 H+ <=> 5-Dehydroepisterol + 2 Ferricytochrome b5 + 2 H2O (R07491, EC 1.14.19.20). Catalysed by Delta7-sterol 5-desaturase: 117261604, sc5d.
* 5-Dehydroepisterol <=> 24-Methylenecholesterol (R07492, EC 1.3.1.21). Catalysed by 7-dehydrocholesterol reductase: dhcr7.
* 24-Methylenecholesterol <=> Campesterol. 24-Methylenecholesterol + NADPH + H+ <=> Campesterol + NADP+ (R07493, EC 1.3.1.-). Catalysed by Delta24-sterol reductase: dhcr24.
* (3S)-Citramalyl-CoA <=> Acetyl-CoA + Pyruvate (R00237, EC 4.1.3.25). Catalysed by (S)-citramalyl-CoA lyase: clybl (117251625).
* OPC8-CoA <=> trans-2-Enoyl-OPC8-CoA. OPC8-CoA + FAD <=> trans-2-Enoyl-OPC8-CoA + FADH2 (R07888, EC 1.3.3.6). Catalysed by acyl-CoA oxidase: acox3, acox1.
* 3-Oxo-OPC8-CoA <=> OPC6-CoA. OPC6-CoA + Acetyl-CoA <=> CoA + 3-Oxo-OPC8-CoA (R07891, EC 2.3.1.16). Catalysed by acetyl-CoA acyltransferase 1: acaa1.
* OPC6-CoA <=> trans-2-Enoyl-OPC6-CoA. OPC6-CoA + FAD <=> trans-2-Enoyl-OPC6-CoA + FADH2 (R07892, EC 1.3.3.6). Catalysed by acyl-CoA oxidase: acox3, acox1.
* 3-Oxo-OPC6-CoA <=> OPC4-CoA. OPC4-CoA + Acetyl-CoA <=> CoA + 3-Oxo-OPC6-CoA (R07895, EC 2.3.1.16). Catalysed by acetyl-CoA acyltransferase 1: acaa1.
* OPC4-CoA <=> trans-2-Enoyl-OPC4-CoA. OPC4-CoA + FAD <=> trans-2-Enoyl-OPC4-CoA + FADH2 (R07896, EC 1.3.3.6). Catalysed by acyl-CoA oxidase: acox3, acox1.
* 3-Oxo-OPC4-CoA <=> (+)-7-Isojasmonic acid CoA. (+)-7-Isojasmonic acid CoA + Acetyl-CoA <=> CoA + 3-Oxo-OPC4-CoA (R07899, EC 2.3.1.16). Catalysed by acetyl-CoA acyltransferase 1: acaa1.
* Pyruvate <=> Oxaloacetate. ATP + Pyruvate + HCO3- <=> ADP + Orthophosphate + Oxaloacetate (R00344, EC 6.4.1.1). Catalysed by pyruvate carboxylase: pcxb (117245654).
* Citrate <=> Acetyl-CoA. ATP + Citrate + CoA <=> ADP + Orthophosphate + Acetyl-CoA + Oxaloacetate (R00352, EC 2.3.3.8). Catalysed by ATP citrate (pro-S)-lyase: aclyb (117259920), aclya (117268634).
* (2S)-Ethylmalonyl-CoA <=> (2R)-Ethylmalonyl-CoA (R09979, EC 5.1.99.1). Catalysed by methylmalonyl-CoA/ethylmalonyl-CoA epimerase: mcee.
* 2-Oxoglutarate <=> L-Glutamate. L-Glutamate + NADP+ + H2O <=> 2-Oxoglutarate + Ammonia + NADPH + H+ (R00248, EC 1.4.1.3). Catalysed by glutamate dehydrogenase (NAD(P)+): 117247261, 117248168.
* D-Erythrose 4-phosphate + Glycerone phosphate <=> Sedoheptulose 1,7-bisphosphate. Sedoheptulose 1,7-bisphosphate <=> Glycerone phosphate + D-Erythrose 4-phosphate (R01829, EC 4.1.2.13). Catalysed by fructose-bisphosphate aldolase, class I: aldoab, 117250384, aldoca, aldob, aldocb, 117268228.
* 3-Methyl-2-oxobutanoic acid <=> L-Valine. L-Valine + 2-Oxoglutarate <=> 3-Methyl-2-oxobutanoic acid + L-Glutamate (R01214, EC 2.6.1.42). Catalysed by branched-chain amino acid aminotransferase: bcat1, bcat2.
* (S)-3-Methyl-2-oxopentanoic acid <=> L-Isoleucine. L-Isoleucine + 2-Oxoglutarate <=> (S)-3-Methyl-2-oxopentanoic acid + L-Glutamate (R02199, EC 2.6.1.42). Catalysed by branched-chain amino acid aminotransferase: bcat1, bcat2.
* D-Glycerate <=> 2-Phospho-D-glycerate. D-Glycerate + ATP <=> 2-Phospho-D-glycerate + ADP (R08572, EC 2.7.1.165). Catalysed by glycerate 2-kinase: glyctk (117256582).
* alpha-D-Glucose 6-phosphate <=> beta-D-Glucose 6-phosphate (R02739, EC 5.3.1.9). Catalysed by glucose-6-phosphate isomerase: gpib, gpia.
* Malonyl-[acp] methyl ester <=> 3-Ketoglutaryl-[acp] methyl ester. Malonyl-[acp] methyl ester + Malonyl-[acyl-carrier protein] <=> 3-Ketoglutaryl-[acp] methyl ester + CO2 + Acyl-carrier protein (R10115, EC 2.3.1.179). Catalysed by 3-oxoacyl-[acyl-carrier-protein] synthase II: oxsm.
* Glutaryl-[acp] methyl ester <=> 3-Ketopimeloyl-[acp] methyl ester. Glutaryl-[acp] methyl ester + Malonyl-[acyl-carrier protein] <=> 3-Ketopimeloyl-[acp] methyl ester + CO2 + Acyl-carrier protein (R10119, EC 2.3.1.179). Catalysed by 3-oxoacyl-[acyl-carrier-protein] synthase II: oxsm.
* alpha-D-Sedoheptulopyranose 7-phosphate <=> 2-epi-5-epi-Valiolone. alpha-D-Sedoheptulopyranose 7-phosphate <=> 2-epi-5-epi-Valiolone + Orthophosphate (R10937, EC 4.2.3.152). Catalysed by 2-epi-5-epi-valiolone synthase: eevs (117256564).
* Dodecanoyl-[acyl-carrier protein] <=> Dodecanoic acid. Dodecanoyl-[acyl-carrier protein] + H2O <=> Acyl-carrier protein + Dodecanoic acid (R04014, EC 3.1.2.21). Catalysed by medium-chain acyl-[acyl-carrier-protein] hydrolase: olah (117263941).
* Uridine <=> alpha-D-Ribose 1-phosphate. Uridine + Orthophosphate <=> Uracil + alpha-D-Ribose 1-phosphate (R01876, EC 2.4.2.3). Catalysed by uridine phosphorylase: upp2 (117251363), 117265549, 117266220.
* Riboflavin <=> FMN. ATP + Riboflavin <=> ADP + FMN (R00549, EC 2.7.1.26). Catalysed by riboflavin kinase: rfk (117253160).
* FMN <=> FAD. ATP + FMN <=> Diphosphate + FAD (R00161, EC 2.7.7.2). Catalysed by FAD synthetase: flad1 (117266490).
* 5-Methoxy-2-methyl-3-(all-trans-polyprenyl)benzene-1,4-diol <=> 3-Demethylubiquinol. 5-Methoxy-2-methyl-3-(all-trans-polyprenyl)benzene-1,4-diol + Reduced acceptor + Oxygen <=> 3-Demethylubiquinol + Acceptor + H2O (R12067, EC 1.14.99.60). Catalysed by 3-demethoxyubiquinol 3-hydroxylase: coq7.
* L-Cystathionine <=> L-Homocysteine. L-Cystathionine + H2O <=> L-Homocysteine + Ammonia + Pyruvate (R01286, EC 4.4.1.13). Catalysed by kynurenine---oxoglutarate transaminase / cysteine-S-conjugate beta-lyase / glutamine---phenylpyruvate transaminase: 117254487, 117269920, 117269974.
* L-Homocysteine <=> L-Methionine. 5-Methyltetrahydrofolate + L-Homocysteine <=> Tetrahydrofolate + L-Methionine (R00946, EC 2.1.1.13). Catalysed by 5-methyltetrahydrofolate--homocysteine methyltransferase: mtr (117247335).
* Cob(II)yrinate a,c diamide <=> Adenosyl cobyrinate a,c diamide. 2 ATP + 2 Cob(II)yrinate a,c diamide + [Reduced NADPH---hemoprotein reductase] <=> 2 Triphosphate + 2 Adenosyl cobyrinate a,c diamide + [Oxidized NADPH---hemoprotein reductase] (R12184, EC 2.5.1.17). Catalysed by cob(I)alamin adenosyltransferase: mmab (117252521).
* 5-Carboxy-2-pentenoyl-CoA <=> (3S)-3-Hydroxyadipyl-CoA. 5-Carboxy-2-pentenoyl-CoA + H2O <=> (3S)-3-Hydroxyadipyl-CoA (R06942, EC 4.2.1.17). Catalysed by enoyl-CoA hydratase: echs1; enoyl-CoA hydratase / 3-hydroxyacyl-CoA dehydrogenase / 3,2-trans-enoyl-CoA isomerase: ehhadh; enoyl-CoA hydratase / long-chain 3-hydroxyacyl-CoA dehydrogenase: hadhab, hadhaa.
* (3S)-3-Hydroxyadipyl-CoA <=> 3-Oxoadipyl-CoA. (3S)-3-Hydroxyadipyl-CoA + NAD+ <=> 3-Oxoadipyl-CoA + NADH + H+ (R06941, EC 1.1.1.35). Catalysed by 3-hydroxyacyl-CoA dehydrogenase: hadh, 117264646, 117264647; enoyl-CoA hydratase / 3-hydroxyacyl-CoA dehydrogenase / 3,2-trans-enoyl-CoA isomerase: ehhadh.
* D-Fructose 6-phosphate <=> D-Mannose 6-phosphate. D-Mannose 6-phosphate <=> D-Fructose 6-phosphate (R00772, EC 5.3.1.8). Catalysed by mannose-6-phosphate isomerase: mpi (117262583).
* L-Galactose <=> L-Galactono-1,4-lactone. L-Galactose + NAD+ <=> L-Galactono-1,4-lactone + NADH + H+ (R07675, EC 1.1.1.122). Catalysed by D-threo-aldose 1-dehydrogenase: hsd17b14 (117267822).
* Oxaloacetate <=> L-Aspartate. L-Aspartate + 2-Oxoglutarate <=> Oxaloacetate + L-Glutamate (R00355, EC 2.6.1.1). Catalysed by aspartate aminotransferase, cytoplasmic: got1, got1l1, 117255221; aspartate aminotransferase, mitochondrial: got2b.
* Pyruvate <=> L-Alanine. L-Alanine + 2-Oxoglutarate <=> Pyruvate + L-Glutamate (R00258, EC 2.6.1.2). Catalysed by alanine transaminase: gpt2 (117252916), 117253565, 117253721, si:ch211-217a12.1 (117264693), 117271816, gpt (117272152).
* Glycine <=> 5-Aminolevulinate. Succinyl-CoA + Glycine <=> 5-Aminolevulinate + CoA + CO2 (R00830, EC 2.3.1.37). Catalysed by 5-aminolevulinate synthase: alas1 (117257405), 117257833, 117258766.
* L-Glutamate <=> N-Acetyl-L-glutamate. Acetyl-CoA + L-Glutamate <=> CoA + N-Acetyl-L-glutamate (R00259, EC 2.3.1.1). Catalysed by N-acetylglutamate synthase: nags (117269062).
* 7,8-Dihydroneopterin 3'-triphosphate <=> 6-Carboxy-5,6,7,8-tetrahydropterin. 7,8-Dihydroneopterin 3'-triphosphate + H2O <=> 6-Carboxy-5,6,7,8-tetrahydropterin + Acetaldehyde + Triphosphate (R09959, EC 4.1.2.50). Catalysed by 6-pyruvoyltetrahydropterin/6-carboxytetrahydropterin synthase: pts.
* Acetate <=> Acetyl-CoA. ATP + Acetate + CoA <=> AMP + Diphosphate + Acetyl-CoA (R00235, EC 6.2.1.1). Catalysed by acetyl-CoA synthetase: acss1 (117248715), acss2 (117258180), 117270692, acss2l (117271899).
* L-Gulonate <=> L-Gulono-1,4-lactone. L-Gulono-1,4-lactone + H2O <=> L-Gulonate (R02933, EC 3.1.1.17). Catalysed by gluconolactonase: rgn (117249981).
* 2-Oxo-3-hydroxy-4-phosphobutanoate <=> O-Phospho-4-hydroxy-L-threonine. O-Phospho-4-hydroxy-L-threonine + 2-Oxoglutarate <=> 2-Oxo-3-hydroxy-4-phosphobutanoate + L-Glutamate (R05085, EC 2.6.1.52). Catalysed by phosphoserine aminotransferase: psat1.
* Pyridoxine phosphate <=> Pyridoxal phosphate. Pyridoxine phosphate + Oxygen <=> Hydrogen peroxide + Pyridoxal phosphate (R00278, EC 1.4.3.5). Catalysed by pyridoxamine 5'-phosphate oxidase: pnpo (117247604).
* Thiamin monophosphate <=> Thiamine. Thiamin monophosphate + H2O <=> Thiamine + Orthophosphate (R02135, EC 3.1.3.1, 3.1.3.2). Catalysed by alkaline phosphatase: alpi.2, alpi.1, alpl, alp3; low molecular weight phosphotyrosine protein phosphatase: acp1 (117270840).
* Thiamine <=> Thiamin diphosphate. ATP + Thiamine <=> AMP + Thiamin diphosphate (R00619, EC 2.7.6.2). Catalysed by thiamine pyrophosphokinase: tpk1 (117264562).
* L-Tryptophan <=> Tryptamine. L-Tryptophan <=> Tryptamine + CO2 (R00685, EC 4.1.1.105, 4.1.1.28). Catalysed by aromatic-L-amino-acid/L-tryptophan decarboxylase: ddc.
* 2-trans,6-trans-Farnesal <=> Farnesoic acid. 2-trans,6-trans-Farnesal + NAD+ + H2O <=> Farnesoic acid + NADH + H+ (R08146, EC 1.2.1.3). Catalysed by aldehyde dehydrogenase (NAD+): aldh3a2b, aldh3a2a, 117260182, 117264679, aldh16a1.
* L-Threonine <=> 2-Oxobutanoate. L-Threonine <=> 2-Oxobutanoate + Ammonia (R00996, EC 4.3.1.19). Catalysed by threonine dehydratase: 117248039; L-serine/L-threonine ammonia-lyase: 117252874, sdsl.
* L-Cystathionine <=> L-Cysteine. L-Cystathionine + H2O <=> L-Cysteine + Ammonia + 2-Oxobutanoate (R01001, EC 4.4.1.1). Catalysed by cystathionine gamma-lyase: cth (117254298).
* L-Tyrosine <=> Tyramine. L-Tyrosine <=> Tyramine + CO2 (R00736, EC 4.1.1.28). Catalysed by aromatic-L-amino-acid/L-tryptophan decarboxylase: ddc.
* Ammonia <=> L-Glutamine. ATP + L-Glutamate + Ammonia <=> ADP + Orthophosphate + L-Glutamine (R00253, EC 6.3.1.2). Catalysed by glutamine synthetase: glulb (117254450), 117255139, glula (117263865), 117269389.
* (2R)-3-Sulfolactate <=> 3-Sulfopyruvate. (2R)-3-Sulfolactate + NAD+ <=> 3-Sulfopyruvate + NADH + H+ (R07136, EC 1.1.1.37). Catalysed by malate dehydrogenase: mdh1ab, 117255683; malate dehydrogenase: mdh2.
* N-Acetylornithine <=> L-Ornithine. N-Acetylornithine + H2O <=> Acetate + L-Ornithine (R00669, EC 3.5.1.14). Catalysed by aminoacylase: 117256181.
* L-Aspartate <=> beta-Alanine. L-Aspartate <=> beta-Alanine + CO2 (R00489, EC 4.1.1.11, 4.1.1.15). Catalysed by glutamate decarboxylase: 117251457, gad2, gad3, 117271886; sulfinoalanine decarboxylase / aspartate 1-decarboxylase: csad (117258836).
* Acetoacetate <=> (R)-3-Hydroxybutanoate. (R)-3-Hydroxybutanoate + NAD+ <=> Acetoacetate + NADH + H+ (R01361, EC 1.1.1.30). Catalysed by 3-hydroxybutyrate dehydrogenase: bdh1 (117264464).
* Spermine <=> 3-Aminopropanal. Spermine + Oxygen + H2O <=> Spermidine + 3-Aminopropanal + Hydrogen peroxide (R09076, EC 1.5.3.16). Catalysed by spermine oxidase: smox (117255969).
* 3-Aminopropanal <=> beta-Alanine. 3-Aminopropanal + NAD+ + H2O <=> beta-Alanine + NADH + H+ (R00904, EC 1.2.1.3, 1.2.1.5). Catalysed by aldehyde dehydrogenase (NAD+): aldh3a2b, aldh3a2a, 117260182, 117264679, aldh16a1; aldehyde dehydrogenase (NAD(P)+): aldh3b4 (117252520), aldh3b1 (117268400); aldehyde dehydrogenase family 9 member A1: 117254436, 117254503, aldh9a1b; aldehyde dehydrogenase family 7 member A1: aldh7a1.
* dTDP-glucose <=> dTDP-4-oxo-6-deoxy-D-glucose. dTDP-glucose <=> dTDP-4-oxo-6-deoxy-D-glucose + H2O (R06513, EC 4.2.1.46). Catalysed by dTDP-glucose 4,6-dehydratase: tgds (117255332).
* N-Acetyl-alpha-D-galactosamine 1-phosphate <=> UDP-N-acetyl-D-galactosamine. UTP + N-Acetyl-alpha-D-galactosamine 1-phosphate <=> Diphosphate + UDP-N-acetyl-D-galactosamine (R10183, EC 2.7.7.83). Catalysed by UDP-N-acetylglucosamine/UDP-N-acetylgalactosamine diphosphorylase: uap1, uap1l1.
* Glycerone <=> Glycerone phosphate. ATP + Glycerone <=> ADP + Glycerone phosphate (R01011, EC 2.7.1.29). Catalysed by triose/dihydroxyacetone kinase / FAD-AMP lyase (cyclizing): tkfc (117246081).
* (S)-Malate <=> Pyruvate + CO2. (S)-Malate + NADP+ <=> Pyruvate + CO2 + NADPH + H+ (R00216, EC 1.1.1.40). Catalysed by malate dehydrogenase (oxaloacetate-decarboxylating)(NADP+): me3 (117251443), me1 (117266485).
* Sulfate <=> Adenylyl sulfate. ATP + Sulfate <=> Diphosphate + Adenylyl sulfate (R00529, EC 2.7.7.4). Catalysed by 3'-phosphoadenosine 5'-phosphosulfate synthase: 117248787, papss1 (117256032).
* Adenylyl sulfate <=> 3'-Phosphoadenylyl sulfate. ATP + Adenylyl sulfate <=> ADP + 3'-Phosphoadenylyl sulfate (R00509, EC 2.7.1.25). Catalysed by 3'-phosphoadenosine 5'-phosphosulfate synthase: 117248787, papss1.
* 2,5-Dioxopentanoate <=> 2-Oxoglutarate. 2,5-Dioxopentanoate + NADP+ + H2O <=> 2-Oxoglutarate + NADPH + H+ (R00264, EC 1.2.1.3). Catalysed by aldehyde dehydrogenase (NAD+): aldh3a2b, aldh3a2a, 117260182, 117264679, aldh16a1.
* Phenylpyruvate <=> L-Phenylalanine. L-Phenylalanine + 2-Oxoglutarate <=> Phenylpyruvate + L-Glutamate (R00694, EC 2.6.1.1, 2.6.1.5). Catalysed by tyrosine aminotransferase: tat; aspartate aminotransferase, cytoplasmic: got1, got1l1, 117255221; aspartate aminotransferase, mitochondrial: got2b.
* L-Glutamate 5-semialdehyde <=> L-Glutamate. L-Glutamate 5-semialdehyde + NADP+ + H2O <=> L-Glutamate + NADPH + H+ (R13148, EC 1.2.1.88). Catalysed by 1-pyrroline-5-carboxylate dehydrogenase: aldh4a1 (117257038).
* D-Mannose 6-phosphate <=> 3-Deoxy-D-glycero-D-galacto-non-2-ulopyranosonate 9-phosphate. Phosphoenolpyruvate + D-Mannose 6-phosphate + H2O <=> 3-Deoxy-D-glycero-D-galacto-non-2-ulopyranosonate 9-phosphate + Orthophosphate (R11439, EC 2.5.1.132). Catalysed by sialic acid synthase: nansa.
* 3-Deoxy-D-glycero-D-galacto-non-2-ulopyranosonate <=> CMP-3-deoxy-D-glycero-D-galacto-non-2-ulopyranosonate. CTP + 3-Deoxy-D-glycero-D-galacto-non-2-ulopyranosonate <=> Diphosphate + CMP-3-deoxy-D-glycero-D-galacto-non-2-ulopyranosonate (R11441, EC 2.7.7.92). Catalysed by N-acylneuraminate/3-deoxy-D-glycero-D-galacto-nononate cytidylyltransferase: cmasa.
* UDP-glucuronate <=> UDP-D-xylose. UDP-glucuronate <=> UDP-D-xylose + CO2 (R01384, EC 4.1.1.35). Catalysed by UDP-glucuronate decarboxylase: uxs1 (117251305).
* N-Acetyl-D-glucosamine <=> N-Acetyl-D-glucosamine 6-phosphate. ATP + N-Acetyl-D-glucosamine <=> ADP + N-Acetyl-D-glucosamine 6-phosphate (R01201, EC 2.7.1.59). Catalysed by N-acetylglucosamine kinase: nagk (117272889).
* Lc3Cer <=> Paragloboside. UDP-D-galactose + Lc3Cer <=> UDP + Paragloboside (R05977, EC 2.4.1.275, 2.4.1.-). Catalysed by beta-1,4-galactosyltransferase 1: 117250533, 117250550, 117250570, b4galt1l, 117264448, 117264493, 117264494, 117265022, 117265080; beta-1,4-galactosyltransferase 2: b4galt2; beta-1,4-galactosyltransferase 3: b4galt3, 117265781; beta-1,4-galactosyltransferase 4: b4galt4 (117271675).
* Hexadecanoic acid <=> Palmitoyl-CoA. ATP + Hexadecanoic acid + CoA <=> AMP + Palmitoyl-CoA + Diphosphate (R01280, EC 6.2.1.3). Catalysed by long-chain-fatty-acid---CoA ligase: acsl5 (117246687), acsl2 (117252103), acsl1a (117255170), 117259364, acsl4a (117260870), 117261308, acsl3b (117271382), acsl6 (117271506); long-chain-fatty-acid---CoA ligase: 117253044, acsbg2 (117254228), acsbg1 (117262244).
* Ubiquinone + NADH + H+ => Ubiquinol + NAD+. Ubiquinone + NADH + H+ + 4 H+ <=> Ubiquinol + NAD+ + 4 H+ (R11945, EC 7.1.1.2). Catalysed by NADH-ubiquinone oxidoreductase chain 1: ND1 (7095516); NADH-ubiquinone oxidoreductase chain 2: ND2 (7095517); NADH-ubiquinone oxidoreductase chain 3: ND3 (7095523); NADH-ubiquinone oxidoreductase chain 4: ND4 (7095525); NADH-ubiquinone oxidoreductase chain 4L: ND4L (7095524); NADH-ubiquinone oxidoreductase chain 5: ND5 (7095526); NADH-ubiquinone oxidoreductase chain 6: ND6 (7095527); NADH dehydrogenase (ubiquinone) Fe-S protein 1: 117254660; NADH dehydrogenase (ubiquinone) Fe-S protein 2: ndufs2 (117246269); NADH dehydrogenase (ubiquinone) Fe-S protein 3: ndufs3 (117267026); NADH dehydrogenase (ubiquinone) Fe-S protein 7: ndufs7 (117253500); NADH dehydrogenase (ubiquinone) Fe-S protein 8: ndufs8a (117254857), ndufs8b (117261272); NADH dehydrogenase (ubiquinone) flavoprotein 1: ndufv1 (117263016), 117266245; NADH dehydrogenase (ubiquinone) flavoprotein 2: ndufv2 (117271900).
* Ubiquinone + Succinate <=> Ubiquinol + Fumarate (R13223, EC 1.3.5.1). Catalysed by succinate dehydrogenase (ubiquinone) flavoprotein subunit: sdha; succinate dehydrogenase (ubiquinone) iron-sulfur subunit: 117256953, sdhb, 117257822.
* D-Ribose 5-phosphate <=> 5-Phospho-alpha-D-ribose 1-diphosphate. ATP + D-Ribose 5-phosphate <=> AMP + 5-Phospho-alpha-D-ribose 1-diphosphate (R01049, EC 2.7.6.1). Catalysed by ribose-phosphate pyrophosphokinase: 117255611, prps1b (117261426).
* (Glc)3 (GlcNAc)2 (Man)9 (PP-Dol)1 + Protein asparagine <=> Dolichyl diphosphate + (Glc)3 (GlcNAc)2 (Man)9 (Asn)1. Protein asparagine + G00008 <=> Dolichyl diphosphate + G00009 (R05976, EC 2.4.99.18). Catalysed by dolichyl-diphosphooligosaccharide---protein glycosyltransferase subunit 4: ost4 (117270959); dolichyl-diphosphooligosaccharide---protein glycosyltransferase: 117263646, stt3a (117269513); dolichyl-diphosphooligosaccharide---protein glycosyltransferase subunit 1 (ribophorin I): rpn1 (117257507); dolichyl-diphosphooligosaccharide---protein glycosyltransferase subunit 2 (ribophorin II): rpn2 (117257464); dolichyl-diphosphooligosaccharide---protein glycosyltransferase subunit DAD1/OST2: dad1 (117271717); dolichyl-diphosphooligosaccharide---protein glycosyltransferase subunit DDOST/WBP1: ddost (117257748).
* ADP + Orthophosphate <=> ATP + H2O. ATP + H2O <=> ADP + Orthophosphate (R00086, EC 3.6.1.15, 3.6.1.5). Catalysed by apyrase: entpd1 (117247163), entpd3 (117265750); nucleoside-triphosphatase: ntpcr (117248052).
* Malonyl-[acyl-carrier protein] + Hexadecanoyl-[acp] <=> 3-Oxostearoyl-[acp]. Hexadecanoyl-[acp] + Malonyl-[acyl-carrier protein] <=> 3-Oxostearoyl-[acp] + Acyl-carrier protein + CO2 (R07762, EC 2.3.1.179). Catalysed by 3-oxoacyl-[acyl-carrier-protein] synthase II: oxsm.
* Octanoyl-[acp] <=> Octanoic acid. Octanoyl-[acp] + H2O <=> Acyl-carrier protein + Octanoic acid (R08157, EC 3.1.2.21). Catalysed by medium-chain acyl-[acyl-carrier-protein] hydrolase: olah.
* Decanoyl-[acp] <=> Decanoic acid. Decanoyl-[acp] + H2O <=> Acyl-carrier protein + Decanoic acid (R08158, EC 3.1.2.21). Catalysed by medium-chain acyl-[acyl-carrier-protein] hydrolase: olah.
* Tetradecanoyl-[acp] <=> Tetradecanoic acid. Tetradecanoyl-[acp] + H2O <=> Acyl-carrier protein + Tetradecanoic acid (R08159, EC 3.1.2.14). Catalysed by fatty acid synthase, animal type: fasn.
* Hexadecanoyl-[acp] <=> Hexadecanoic acid. Hexadecanoyl-[acp] + H2O <=> Acyl-carrier protein + Hexadecanoic acid (R01706, EC 2.3.1.85). Catalysed by fatty acid synthase, animal type: fasn.
* Hexadecanoic acid <=> Palmitoyl-CoA. Palmitoyl-CoA + H2O <=> CoA + Hexadecanoic acid (R01274, EC 3.1.2.2). Catalysed by acyl-coenzyme A thioesterase 1/2/4: 117262042, 117262043, acot20 (117271272), 117271645; acyl-coenzyme A thioesterase 7: acot7 (117265632).
* Palmitoyl-CoA + Retinol <=> CoA + Retinyl palmitate (R02367, EC 2.3.1.76). Catalysed by diacylglycerol O-acyltransferase 1: 117261683, dgat1a, dgat1b.
* Links Retinyl palmitate and Hexadecanoic acid + Retinol. Retinyl palmitate + H2O <=> Retinol + Hexadecanoic acid (R02368, EC 3.1.1.-). Catalysed by patatin-like phospholipase domain-containing protein 4: pnpla4 (117250137).
* Retinol <=> Retinal. Retinol + NAD+ <=> Retinal + NADH + H+ (R02124, EC 1.1.1.1, 1.1.1.105). Catalysed by S-(hydroxymethyl)glutathione dehydrogenase / alcohol dehydrogenase: 117250600, 117260478, 117261005, 117266820, 117266984, 117266985, 117266986, 117267274, 117267546; all-trans-retinol dehydrogenase (NAD+): 117272043; dehydrogenase/reductase SDR family member 7C: dhrs7cb (117247199), dhrs7ca (117267802).
* Retinal <=> beta-Carotene. beta-Carotene + Oxygen <=> 2 Retinal (R00032, EC 1.13.11.63). Catalysed by beta-carotene 15,15'-dioxygenase: bco1l (117249967), bco1 (117264319).
* Retinal <=> Retinoate. Retinal + NAD+ + H2O <=> Retinoate + NADH + H+ (R02123, EC 1.2.1.36). Catalysed by retinal dehydrogenase: 117252033, aldh1a2 (117255575), aldh1a3 (117266244).
* Retinoate <=> all-trans-4-Hydroxyretinoic acid. Retinoate + [Reduced NADPH---hemoprotein reductase] + Oxygen <=> all-trans-4-Hydroxyretinoic acid + [Oxidized NADPH---hemoprotein reductase] + H2O (R08392, EC 1.14.14.1, 1.14.14.-). Catalysed by cytochrome P450 family 3 subfamily A: 117248526, 117248527, 117248593, 117254556, 117254557, 117258895; cytochrome P450 family 26 subfamily A: cyp26a1 (117246716); cytochrome P450 family 26 subfamily B: cyp26b1 (117246222); cytochrome P450 family 26 subfamily C: cyp26c1 (117247937).
* Retinal <=> Retinoate. Retinal + Oxygen + H2O <=> Retinoate + Hydrogen peroxide (R02125, EC 1.2.3.1). Catalysed by aldehyde oxidase: aox6 (117249798).
* Links Retinol and Retinyl ester. Acyl-CoA + Retinol <=> CoA + Retinyl ester (R02366, EC 2.3.1.76). Catalysed by diacylglycerol O-acyltransferase 1: 117261683, dgat1a, dgat1b.
* Links Retinyl ester and 11-cis-Retinol. Retinyl ester + H2O <=> 11-cis-Retinol + Fatty acid (R08388, EC 3.1.1.64). Catalysed by retinoid isomerohydrolase / lutein isomerase: 117253333, rpe65a (117271695).
* 11-cis-Retinol <=> 11-cis-Retinyl palmitate. Palmitoyl-CoA + 11-cis-Retinol <=> CoA + 11-cis-Retinyl palmitate (R08381, EC 2.3.1.76). Catalysed by diacylglycerol O-acyltransferase 1: 117261683, dgat1a, dgat1b.
* 11-cis-Retinol <=> 11-cis-Retinyl palmitate. Palmitoylphosphatidylcholine + 11-cis-Retinol <=> 11-cis-Retinyl palmitate + 2-Acyl-sn-glycero-3-phosphocholine (R08389, EC 2.3.1.135). Catalysed by phosphatidylcholine-retinol O-acyltransferase: 117245752, si:dkey-30k22.5 (117255851), lrata (117255891), 117272810.
* Retinol <=> Retinal. Retinol + NADP+ <=> Retinal + NADPH + H+ (R08379, EC 1.1.1.300, 1.1.1.-). Catalysed by short-chain dehydrogenase/reductase 3: dhrs3b (117256430); dehydrogenase/reductase SDR family member 4: dhrs4 (117246276); retinol dehydrogenase 10: rdh20 (117257240), 117257300, rdh10a (117264949); retinol dehydrogenase 12: si:ch211-107o10.3 (117259970), 117262711, rdh12l (117264433), zgc:112332 (117264561), si:dkey-73n8.3 (117264898), crdhl (117266286), rdh12 (117267571); retinol dehydrogenase 13: 117246682.
* Links Retinol and Retinyl ester. Phosphatidylcholine + Retinol <=> 2-Acyl-sn-glycero-3-phosphocholine + Retinyl ester (R08387, EC 2.3.1.135). Catalysed by phosphatidylcholine-retinol O-acyltransferase: 117245752, si:dkey-30k22.5, lrata, 117272810.
* CoA <=> Acyl-carrier protein. CoA + Apo-[acyl-carrier protein] <=> Adenosine 3',5'-bisphosphate + Acyl-carrier protein (R01625, EC 2.7.8.-). Catalysed by 4'-phosphopantetheinyl transferase: aasdhppt (117259448).
* Pantetheine 4'-phosphate <=> Dephospho-CoA. Dephospho-CoA + H2O <=> Pantetheine 4'-phosphate + AMP (R03036, EC 3.6.1.9). Catalysed by ectonucleotide pyrophosphatase/phosphodiesterase family member 1/3: 117263020, enpp1 (117271038).
* Acetyl-CoA <=> Malonyl-CoA. Malonyl-CoA <=> Acetyl-CoA + CO2 (R00233, EC 4.1.1.9). Catalysed by malonyl-CoA decarboxylase: mlycd (117262686).
* Malonyl-CoA <=> Very-long-chain 3-oxoacyl-CoA. Very-long-chain acyl-CoA + Malonyl-CoA <=> Very-long-chain 3-oxoacyl-CoA + CO2 + CoA (R10825, EC 2.3.1.199). Catalysed by elongation of very long chain fatty acids protein 5: elovl5 (117248502); elongation of very long chain fatty acids protein 1: elovl1b (117253403), elovl1a (117263239); elongation of very long chain fatty acids protein 4: elovl8b (117253780), 117253781, 117253782, elovl4a (117266249), 117271271, elovl8a (117271718); elongation of very long chain fatty acids protein 7: elovl7a (117252821).
* Acetoacetyl-CoA <=> Acetoacetate. Succinyl-CoA + Acetoacetate <=> Succinate + Acetoacetyl-CoA (R00410, EC 2.8.3.5). Catalysed by 3-oxoacid CoA-transferase: oxct1a (117252446).
* Acetoacetyl-CoA <=> Acetoacetate. ATP + Acetoacetate + CoA <=> AMP + Diphosphate + Acetoacetyl-CoA (R01357, EC 6.2.1.16). Catalysed by acetoacetyl-CoA synthetase: aacs (117252927).
* Cholesterol <=> Cholesterol sulfate. Cholesterol + 3'-Phosphoadenylyl sulfate <=> Cholesterol sulfate + Adenosine 3',5'-bisphosphate (R08977, EC 2.8.2.2). Catalysed by alcohol sulfotransferase: 117246828, 117247673, 117247675, sult2st3 (117265516).
* Cholesterol <=> 7-Dehydrocholesterol. Cholesterol + Oxygen + NADH + H+ <=> 7-Dehydrocholesterol + NAD+ + 2 H2O (R11007, EC 1.14.19.21). Catalysed by cholesterol 7-desaturase: 117269523.
* Cholesterol <=> 7-Dehydrocholesterol. Cholesterol + Oxygen + NADPH + H+ <=> 7-Dehydrocholesterol + NADP+ + 2 H2O (R11008, EC 1.14.19.21). Catalysed by cholesterol 7-desaturase: 117269523.
* Episterol <=> 5,7,24(28)-Ergostatrienol. Episterol + 2 Ferrocytochrome b5 + Oxygen + 2 H+ <=> 5,7,24(28)-Ergostatrienol + 2 Ferricytochrome b5 + 2 H2O (R07505). Catalysed by Delta7-sterol 5-desaturase: 117261604, sc5d.
* 24-Methylenecholesterol <=> 24-epi-Campesterol. 24-Methylenecholesterol + NADPH + H+ <=> 24-epi-Campesterol + NADP+ (R11096, EC 1.3.1.-). Catalysed by Delta24-sterol reductase: dhcr24.
* Carnosine <=> beta-Alanyl-N(pi)-methyl-L-histidine. S-Adenosyl-L-methionine + Carnosine <=> S-Adenosyl-L-homocysteine + beta-Alanyl-N(pi)-methyl-L-histidine (R02144, EC 2.1.1.22). Catalysed by carnosine N-methyltransferase: carnmt1 (117252084).
